Keratan sulfate biosynthesis in Homo sapiens
Subsystem of blankName (saracardoso/Metabolic_Models), a genome-scale metabolic model of Homo sapiens. It holds 59 reactions and 22 genes.

1. MAR07335, EC 2.4.99.6
   CMP-N-acetylneuraminate + l2fn2m2masn => CMP + H+ + keratan sulfate I biosynthesis, precursor 1  (Golgi apparatus)
   Genes: ST3GAL4 or ST3GAL3 Closed in the default model.

2. MAR07336
   keratan sulfate I biosynthesis, precursor 1 + UDP-N-acetylglucosamine => H+ + keratan sulfate I biosynthesis, precursor 2 + UDP  (Golgi apparatus)
   Genes: B3GNT7 or B3GNT2 or B4GAT1 or QTGAL or B3GNT4 or B3GNT8 or B3GNT3 Closed in the default model.

3. MAR07337
   keratan sulfate I biosynthesis, precursor 2 + UDP-galactose => H+ + keratan sulfate I biosynthesis, precursor 3 + UDP  (Golgi apparatus)
   Genes: B4GALT1 or B4GALT2 or B4GALT5 or B4GALT3 Closed in the default model.

4. MAR07338
   keratan sulfate I biosynthesis, precursor 3 + UDP-N-acetylglucosamine => H+ + keratan sulfate I biosynthesis, precursor 4 + UDP  (Golgi apparatus)
   Genes: B3GNT7 or B3GNT2 or B4GAT1 or QTGAL or B3GNT4 or B3GNT8 or B3GNT3 Closed in the default model.

5. MAR07339, EC 2.8.2.-
   keratan sulfate I biosynthesis, precursor 4 + PAPS => H+ + keratan sulfate I biosynthesis, precursor 5 + PAP  (Golgi apparatus)
   Genes: CHST5 or CHST4 or CHST2 or CHST6 Closed in the default model.

6. MAR07340
   keratan sulfate I biosynthesis, precursor 5 + UDP-galactose => H+ + keratan sulfate I biosynthesis, precursor 6 + UDP  (Golgi apparatus)
   Genes: B4GALT1 or B4GALT2 or B4GALT5 or B4GALT3 Closed in the default model.

7. MAR07341
   keratan sulfate I biosynthesis, precursor 6 + UDP-N-acetylglucosamine => H+ + keratan sulfate I biosynthesis, precursor 7 + UDP  (Golgi apparatus)
   Genes: B3GNT7 or B3GNT2 or B4GAT1 or QTGAL or B3GNT4 or B3GNT8 or B3GNT3 Closed in the default model.

8. MAR07342, EC 2.8.2.-
   keratan sulfate I biosynthesis, precursor 7 + PAPS => H+ + keratan sulfate I biosynthesis, precursor 8 + PAP  (Golgi apparatus)
   Genes: CHST5 or CHST4 or CHST2 or CHST6 Closed in the default model.

9. MAR07343
   keratan sulfate I biosynthesis, precursor 8 + UDP-galactose => H+ + keratan sulfate I biosynthesis, precursor 9 + UDP  (Golgi apparatus)
   Genes: B4GALT1 or B4GALT2 or B4GALT5 or B4GALT3 Closed in the default model.

10. MAR07344
   keratan sulfate I biosynthesis, precursor 9 + UDP-N-acetylglucosamine => H+ + keratan sulfate I biosynthesis, precursor 10 + UDP  (Golgi apparatus)
   Genes: B3GNT7 or B3GNT2 or B4GAT1 or QTGAL or B3GNT4 or B3GNT8 or B3GNT3 Closed in the default model.

11. MAR07345, EC 2.8.2.-
   keratan sulfate I biosynthesis, precursor 10 + PAPS => H+ + keratan sulfate I biosynthesis, precursor 11 + PAP  (Golgi apparatus)
   Genes: CHST5 or CHST4 or CHST2 or CHST6 Closed in the default model.

12. MAR07346
   keratan sulfate I biosynthesis, precursor 11 + UDP-galactose => H+ + keratan sulfate I biosynthesis, precursor 12 + UDP  (Golgi apparatus)
   Genes: B4GALT1 or B4GALT2 or B4GALT5 or B4GALT3 Closed in the default model.

13. MAR07347
   keratan sulfate I biosynthesis, precursor 12 + UDP-N-acetylglucosamine => H+ + keratan sulfate I biosynthesis, precursor 13 + UDP  (Golgi apparatus)
   Genes: B3GNT7 or B3GNT2 or B4GAT1 or QTGAL or B3GNT4 or B3GNT8 or B3GNT3 Closed in the default model.

14. MAR07348, EC 2.8.2.-
   keratan sulfate I biosynthesis, precursor 13 + PAPS => H+ + keratan sulfate I biosynthesis, precursor 14 + PAP  (Golgi apparatus)
   Genes: CHST5 or CHST4 or CHST2 or CHST6 Closed in the default model.

15. MAR07349
   keratan sulfate I biosynthesis, precursor 14 + UDP-galactose => H+ + keratan sulfate I biosynthesis, precursor 15 + UDP  (Golgi apparatus)
   Genes: B4GALT1 or B4GALT2 or B4GALT5 or B4GALT3 Closed in the default model.

16. MAR07350
   keratan sulfate I biosynthesis, precursor 15 + UDP-N-acetylglucosamine => H+ + keratan sulfate I biosynthesis, precursor 16 + UDP  (Golgi apparatus)
   Genes: B3GNT7 or B3GNT2 or B4GAT1 or QTGAL or B3GNT4 or B3GNT8 or B3GNT3 Closed in the default model.

17. MAR07351, EC 2.8.2.-
   keratan sulfate I biosynthesis, precursor 16 + PAPS => H+ + keratan sulfate I biosynthesis, precursor 17 + PAP  (Golgi apparatus)
   Genes: CHST5 or CHST4 or CHST2 or CHST6 Closed in the default model.

18. MAR07352
   keratan sulfate I biosynthesis, precursor 17 + UDP-galactose => H+ + keratan sulfate I biosynthesis, precursor 18 + UDP  (Golgi apparatus)
   Genes: B4GALT1 or B4GALT2 or B4GALT5 or B4GALT3 Closed in the default model.

19. MAR07353
   keratan sulfate I biosynthesis, precursor 18 + UDP-N-acetylglucosamine => H+ + keratan sulfate I biosynthesis, precursor 19 + UDP  (Golgi apparatus)
   Genes: B3GNT7 or B3GNT2 or B4GAT1 or QTGAL or B3GNT4 or B3GNT8 or B3GNT3 Closed in the default model.

20. MAR07354, EC 2.8.2.-
   keratan sulfate I biosynthesis, precursor 19 + PAPS => H+ + keratan sulfate I biosynthesis, precursor 20 + PAP  (Golgi apparatus)
   Genes: CHST5 or CHST4 or CHST2 or CHST6 Closed in the default model.

21. MAR07355
   keratan sulfate I biosynthesis, precursor 20 + UDP-galactose => H+ + keratan sulfate I biosynthesis, precursor 21 + UDP  (Golgi apparatus)
   Genes: B4GALT1 or B4GALT2 or B4GALT5 or B4GALT3 Closed in the default model.

22. MAR07356
   keratan sulfate I biosynthesis, precursor 21 + UDP-N-acetylglucosamine => H+ + keratan sulfate I biosynthesis, precursor 22 + UDP  (Golgi apparatus)
   Genes: B3GNT7 or B3GNT2 or B4GAT1 or QTGAL or B3GNT4 or B3GNT8 or B3GNT3 Closed in the default model.

23. MAR07357, EC 2.8.2.-
   keratan sulfate I biosynthesis, precursor 22 + PAPS => H+ + keratan sulfate I biosynthesis, precursor 23 + PAP  (Golgi apparatus)
   Genes: CHST5 or CHST4 or CHST2 or CHST6 Closed in the default model.

24. MAR07358
   keratan sulfate I biosynthesis, precursor 23 + UDP-galactose => H+ + keratan sulfate I biosynthesis, precursor 24 + UDP  (Golgi apparatus)
   Genes: B4GALT1 or B4GALT2 or B4GALT5 or B4GALT3 Closed in the default model.

25. MAR07359
   keratan sulfate I biosynthesis, precursor 24 + UDP-N-acetylglucosamine => H+ + keratan sulfate I biosynthesis, precursor 25 + UDP  (Golgi apparatus)
   Genes: B3GNT7 or B3GNT2 or B4GAT1 or QTGAL or B3GNT4 or B3GNT8 or B3GNT3 Closed in the default model.

26. MAR07360, EC 2.8.2.-
   keratan sulfate I biosynthesis, precursor 25 + PAPS => H+ + keratan sulfate I biosynthesis, precursor 26 + PAP  (Golgi apparatus)
   Genes: CHST5 or CHST4 or CHST2 or CHST6 Closed in the default model.

27. MAR07361
   keratan sulfate I biosynthesis, precursor 26 + UDP-galactose => H+ + keratan sulfate I biosynthesis, precursor 27 + UDP  (Golgi apparatus)
   Genes: B4GALT1 or B4GALT2 or B4GALT5 or B4GALT3 Closed in the default model.

28. MAR07362
   keratan sulfate I biosynthesis, precursor 27 + UDP-N-acetylglucosamine => H+ + keratan sulfate I biosynthesis, precursor 28 + UDP  (Golgi apparatus)
   Genes: B3GNT7 or B3GNT2 or B4GAT1 or QTGAL or B3GNT4 or B3GNT8 or B3GNT3 Closed in the default model.

29. MAR07363, EC 2.8.2.-
   keratan sulfate I biosynthesis, precursor 28 + PAPS => H+ + keratan sulfate I biosynthesis, precursor 29 + PAP  (Golgi apparatus)
   Genes: CHST5 or CHST4 or CHST2 or CHST6 Closed in the default model.

30. MAR07364
   keratan sulfate I biosynthesis, precursor 29 + UDP-galactose => H+ + keratan sulfate I biosynthesis, precursor 30 + UDP  (Golgi apparatus)
   Genes: B4GALT1 or B4GALT2 or B4GALT5 or B4GALT3 Closed in the default model.

31. MAR07365
   keratan sulfate I biosynthesis, precursor 30 + UDP-N-acetylglucosamine => H+ + keratan sulfate I biosynthesis, precursor 31 + UDP  (Golgi apparatus)
   Genes: B3GNT7 or B3GNT2 or B4GAT1 or QTGAL or B3GNT4 or B3GNT8 or B3GNT3 Closed in the default model.

32. MAR07366, EC 2.8.2.-
   keratan sulfate I biosynthesis, precursor 31 + PAPS => H+ + keratan sulfate I biosynthesis, precursor 32 + PAP  (Golgi apparatus)
   Genes: CHST5 or CHST4 or CHST2 or CHST6 Closed in the default model.

33. MAR07367
   keratan sulfate I biosynthesis, precursor 32 + UDP-galactose => H+ + keratan sulfate I biosynthesis, precursor 33 + UDP  (Golgi apparatus)
   Genes: B4GALT1 or B4GALT2 or B4GALT5 or B4GALT3 Closed in the default model.

34. MAR07368
   keratan sulfate I biosynthesis, precursor 33 + UDP-N-acetylglucosamine => H+ + keratan sulfate I biosynthesis, precursor 34 + UDP  (Golgi apparatus)
   Genes: B3GNT7 or B3GNT2 or B4GAT1 or QTGAL or B3GNT4 or B3GNT8 or B3GNT3 Closed in the default model.

35. MAR07369, EC 2.8.2.-
   keratan sulfate I biosynthesis, precursor 34 + PAPS => H+ + keratan sulfate I biosynthesis, precursor 35 + PAP  (Golgi apparatus)
   Genes: CHST5 or CHST4 or CHST2 or CHST6 Closed in the default model.

36. MAR07370
   keratan sulfate I biosynthesis, precursor 35 + UDP-galactose => H+ + keratan sulfate I biosynthesis, precursor 36 + UDP  (Golgi apparatus)
   Genes: B4GALT1 or B4GALT2 or B4GALT5 or B4GALT3 Closed in the default model.

37. MAR07371, EC 2.8.2.17, 2.8.2.21
   keratan sulfate I biosynthesis, precursor 36 + PAPS => H+ + keratan sulfate I + PAP  (Golgi apparatus)
   Genes: CHST3 or CHST7 or CHST1 Closed in the default model.

38. MAR07442, EC 2.4.99.4
   CMP-N-acetylneuraminate + core 2 => CMP + H+ + keratan sulfate II biosynthesis, precursor 1  (Golgi apparatus)
   Genes: ST3GAL1 or ST3GAL4 or ST3GAL2 Closed in the default model.

39. MAR07443
   keratan sulfate II biosynthesis, precursor 1 + UDP-galactose => H+ + keratan sulfate II biosynthesis, precursor 2 + UDP  (Golgi apparatus)
   Genes: B4GALT1 or B4GALT2 or B4GALT5 or B4GALT3 Closed in the default model.

40. MAR07444
   keratan sulfate II biosynthesis, precursor 2 + UDP-N-acetylglucosamine => H+ + keratan sulfate II biosynthesis, precursor 3 + UDP  (Golgi apparatus)
   Genes: B3GNT7 or B3GNT2 or B4GAT1 or QTGAL or B3GNT4 or B3GNT8 or B3GNT3 Closed in the default model.

41. MAR07445
   keratan sulfate II biosynthesis, precursor 3 + UDP-galactose => H+ + keratan sulfate II biosynthesis, precursor 4 + UDP  (Golgi apparatus)
   Genes: B4GALT1 or B4GALT2 or B4GALT5 or B4GALT3 Closed in the default model.

42. MAR07446
   keratan sulfate II biosynthesis, precursor 4 + UDP-N-acetylglucosamine => H+ + keratan sulfate II biosynthesis, precursor 5 + UDP  (Golgi apparatus)
   Genes: B3GNT7 or B3GNT2 or B4GAT1 or QTGAL or B3GNT4 or B3GNT8 or B3GNT3 Closed in the default model.

43. MAR07447, EC 2.8.2.-
   keratan sulfate II biosynthesis, precursor 5 + PAPS => H+ + keratan sulfate II biosynthesis, precursor 6 + PAP  (Golgi apparatus)
   Genes: CHST5 or CHST4 or CHST2 or CHST6 Closed in the default model.

44. MAR07448
   keratan sulfate II biosynthesis, precursor 6 + UDP-galactose => H+ + keratan sulfate II biosynthesis, precursor 7 + UDP  (Golgi apparatus)
   Genes: B4GALT1 or B4GALT2 or B4GALT5 or B4GALT3 Closed in the default model.

45. MAR07449
   keratan sulfate II biosynthesis, precursor 7 + UDP-N-acetylglucosamine => H+ + keratan sulfate II biosynthesis, precursor 8 + UDP  (Golgi apparatus)
   Genes: B3GNT7 or B3GNT2 or B4GAT1 or QTGAL or B3GNT4 or B3GNT8 or B3GNT3 Closed in the default model.

46. MAR07450, EC 2.8.2.-
   keratan sulfate II biosynthesis, precursor 8 + PAPS => H+ + keratan sulfate II biosynthesis, precursor 9 + PAP  (Golgi apparatus)
   Genes: CHST5 or CHST4 or CHST2 or CHST6 Closed in the default model.

47. MAR07451
   keratan sulfate II biosynthesis, precursor 9 + UDP-galactose => H+ + keratan sulfate II biosynthesis, precursor 10 + UDP  (Golgi apparatus)
   Genes: B4GALT1 or B4GALT2 or B4GALT5 or B4GALT3 Closed in the default model.

48. MAR07452, EC 2.8.2.17, 2.8.2.21
   keratan sulfate II biosynthesis, precursor 10 + PAPS => H+ + keratan sulfate II (core 2-linked) + PAP  (Golgi apparatus)
   Genes: CHST3 or CHST7 or CHST1 Closed in the default model.

49. MAR07471
   core 4 + 2 UDP-galactose => 2 H+ + keratan sulfate II (core 4-linked), biosynthesis, precursor 1 + 2 UDP  (Golgi apparatus)
   Genes: B4GALT1 or B4GALT2 or B4GALT5 or B4GALT3 Closed in the default model.

50. MAR07472, EC 2.4.99.4
   CMP-N-acetylneuraminate + keratan sulfate II (core 4-linked), biosynthesis, precursor 1 => CMP + H+ + keratan sulfate II (core 4-linked), biosynthesis, precursor 2  (Golgi apparatus)
   Genes: ST3GAL1 or ST3GAL4 or ST3GAL2 Closed in the default model.

51. MAR07473
   keratan sulfate II (core 4-linked), biosynthesis, precursor 2 + UDP-N-acetylglucosamine => H+ + keratan sulfate II (core 4-linked), biosynthesis, precursor 3 + UDP  (Golgi apparatus)
   Genes: B3GNT7 or B3GNT2 or B4GAT1 or QTGAL or B3GNT4 or B3GNT8 or B3GNT3 Closed in the default model.

52. MAR07474
   keratan sulfate II (core 4-linked), biosynthesis, precursor 3 + UDP-galactose => H+ + keratan sulfate II (core 4-linked), biosynthesis, precursor 4 + UDP  (Golgi apparatus)
   Genes: B4GALT1 or B4GALT2 or B4GALT5 or B4GALT3 Closed in the default model.

53. MAR07475
   keratan sulfate II (core 4-linked), biosynthesis, precursor 4 + UDP-N-acetylglucosamine => H+ + keratan sulfate II (core 4-linked), biosynthesis, precursor 5 + UDP  (Golgi apparatus)
   Genes: B3GNT7 or B3GNT2 or B4GAT1 or QTGAL or B3GNT4 or B3GNT8 or B3GNT3 Closed in the default model.

54. MAR07476, EC 2.8.2.-
   keratan sulfate II (core 4-linked), biosynthesis, precursor 5 + PAPS => H+ + keratan sulfate II (core 4-linked), biosynthesis, precursor 6 + PAP  (Golgi apparatus)
   Genes: CHST5 or CHST4 or CHST2 or CHST6 Closed in the default model.

55. MAR07477
   keratan sulfate II (core 4-linked), biosynthesis, precursor 6 + UDP-galactose => H+ + keratan sulfate II (core 4-linked), biosynthesis, precursor 7 + UDP  (Golgi apparatus)
   Genes: B4GALT1 or B4GALT2 or B4GALT5 or B4GALT3 Closed in the default model.

56. MAR07478
   keratan sulfate II (core 4-linked), biosynthesis, precursor 7 + UDP-N-acetylglucosamine => H+ + keratan sulfate II (core 4-linked), biosynthesis, precursor 8 + UDP  (Golgi apparatus)
   Genes: B3GNT7 or B3GNT2 or B4GAT1 or QTGAL or B3GNT4 or B3GNT8 or B3GNT3 Closed in the default model.

57. MAR07479, EC 2.8.2.-
   keratan sulfate II (core 4-linked), biosynthesis, precursor 8 + PAPS => H+ + keratan sulfate II (core 4-linked), biosynthesis, precursor 9 + PAP  (Golgi apparatus)
   Genes: CHST5 or CHST4 or CHST2 or CHST6 Closed in the default model.

58. MAR07480
   keratan sulfate II (core 4-linked), biosynthesis, precursor 9 + UDP-galactose => H+ + keratan sulfate II (core 4-linked), biosynthesis, precursor 10 + UDP  (Golgi apparatus)
   Genes: B4GALT1 or B4GALT2 or B4GALT5 or B4GALT3 Closed in the default model.

59. MAR07481, EC 2.8.2.17, 2.8.2.21
   keratan sulfate II (core 4-linked), biosynthesis, precursor 10 + PAPS => H+ + keratan sulfate II (core 4-linked) + PAP  (Golgi apparatus)
   Genes: CHST3 or CHST7 or CHST1 Closed in the default model.